One subsystem of AGORA2 Escherichia coli KTE222, a genome-scale metabolic model of Escherichia coli KTE222, version 2.01: 35 reactions and 40 genes.

1. 2-Aryl-2-methylmalonate carboxy-lyase
   2-Aryl-2-methylmalonate + proton <-> 2-Arylpropionate + Carbon dioxide  (cytosol)
   Genes: WP_001283499.1 or A17I_RS01445

2. alcophosphamide:NAD+ oxidoreductase
   Aldophosphamide + proton + Nicotinamide adenine dinucleotide - reduced <-> Alcophosphamide + Nicotinamide adenine dinucleotide  (cytosol)
   Genes: A17I_RS05880 or A17I_RS17500 or A17I_RS07360 or WP_000855625.1 or A17I_RS14055 or A17I_RS11765 or WP_000737352.1

3. 2-carboxybenzaldehyde dehydrogenase
   Water + Nicotinamide adenine dinucleotide + o-Formylbenzoic acid <-> 2 proton + Nicotinamide adenine dinucleotide - reduced + Phthalate  (cytosol)
   Genes: WP_000799956.1 or WP_001289162.1 or A17I_RS18245

4. Cyclohexylamine:oxygen oxidoreductase (deaminating)
   Cyclohexylamine + Water + O2 -> Cyclohexanone + Hydrogen peroxide + Ammonium  (cytosol)
   Genes: A17I_RS00495 or WP_001094499.1

5. (1-Hydroxycyclohexan-1-yl)acetyl-CoA cyclohexanone-lyase
   (1-Hydroxycyclohexan-1-yl)acetyl-CoA <-> Acetyl-CoA + Cyclohexanone + proton  (cytosol)
   Genes: WP_001013499.1 or A17I_RS11640

6. cis-3-Chloro-2-propene-1-ol:NAD+ oxidoreductase
   cis-3-Chloro-2-propene-1-ol + Nicotinamide adenine dinucleotide <-> cis-3-Chloroallyl aldehyde + proton + Nicotinamide adenine dinucleotide - reduced  (cytosol)
   Genes: A17I_RS14055 or A17I_RS11765 or WP_000737352.1 or A17I_RS17500 or A17I_RS05880 or A17I_RS07360 or WP_000855625.1

7. Cephalosporin-C acetylhdrolase
   Cephalosporin C + Water <-> Acetate + Deacetylcephalosporin C + proton  (cytosol)
   Genes: WP_001296987.1

8. Malonyl-CoA:3,4-dichloroaniline N-malonyltransferase
   3,4-Dichloroaniline + Malonyl-CoA <-> N-(3,4-Dichlorophenyl)-malonamate + Coenzyme A  (cytosol)
   Genes: A17I_RS05810 or WP_000187892.1

9. Dichloromethane chloride-lyase (chloride-hydrolysing)
   Dichloromethane + Water <-> 2 Hydrochloric Acid + formaldehyde  (cytosol)
   Genes: A17I_RS20080 or WP_000281680.1 or A17I_RS16420

10. formaldehyde:NAD+ oxidoreductase (mycothiol-formylating)
   formaldehyde + Mycothiol + Nicotinamide adenine dinucleotide <-> proton + Nicotinamide adenine dinucleotide - reduced + S-Formylmycothiol  (cytosol)
   Genes: WP_000799956.1 or WP_001289162.1 or A17I_RS18245

11. 5,6-dihydro-5-fluorouracil amidohydrolase
   5,6-Dihydro-5-fluorouracil + Water <-> alpha-Fluoro-beta-ureidopropionic acid + proton  (cytosol)
   Genes: A17I_RS14645

12. 5-deoxy-5-fluorocytidine aminohydrolase
   5-Deoxy-5-fluorocytidine + Water + proton <-> 5-Deoxy-5-fluorouridine + Ammonium  (cytosol)
   Genes: A17I_RS10845

13. N-Formimino-L-aspartate iminohydrolase
   Water + N-Formimino-L-aspartate <-> N-Formyl-L-aspartate + Ammonium  (cytosol)
   Genes: A17I_RS10910

14. ATP:5-fluorodeoxyuridine 5-phosphotransferase
   5-Fluorodeoxyuridine + ATP <-> 5-Fluorodeoxyuridine monophosphate + ADP  (cytosol)
   Genes: WP_001173673.1

15. ATP:5-fluorouridine 5-phosphotransferase
   5-Fluorouridine + ATP <-> 5-Fluorouridine monophosphate + ADP  (cytosol)
   Genes: WP_001774978.1 or A17I_RS21475

16. 5-fluorouridine monophosphate:diphosphate phospho-alpha-D-ribosyl-transferase
   5-Fluorouracil + proton + 5-Phospho-alpha-D-ribose 1-diphosphate <-> 5-Fluorouridine monophosphate + Diphosphate  (cytosol)
   Genes: WP_000334220.1 or A17I_RS01680

17. ATP:guanidinoethyyl-methyl-phosphate phosphotransferase
   ATP + Guanidinoethyl methyl phosphate <-> ADP + proton + N-Phosphoguanidinoethyl methyl phosphate  (cytosol)
   Genes: WP_000529576.1 or A17I_RS00865

18. 4-Hydroxybenzoylformate carboxy-lyase
   4-Hydroxybenzoylformate + proton <-> 4-Hydroxybenzaldehyde (iJN746) + Carbon dioxide  (cytosol)
   Genes: A17I_RS04310

19. Trichloroethanol:NAD+ Oxidoreductase, EC 1.1.1.1
   Chloral Hydrate + proton + Nicotinamide adenine dinucleotide - reduced -> Trichloroethanol + Water + Nicotinamide adenine dinucleotide  (cytosol)
   Genes: A17I_RS14055 or WP_000737352.1 or A17I_RS11765 or A17I_RS05880 or A17I_RS17500 or WP_000855625.1 or A17I_RS07360

20. 4-Hydroxymethylsalicylaldehyde: NAD+ Oxidoreductase
   2-Hydroxy-4-hydroxymethyl-benzaldehyde + Water + Nicotinamide adenine dinucleotide <-> 4-Hydroxymethylsalicylate + 2 proton + Nicotinamide adenine dinucleotide - reduced  (cytosol)
   Genes: WP_000799956.1 or WP_001289162.1 or A17I_RS18245

21. 1-Hydroxy-2-naphthaldehyde: NAD+ Oxidoreductase
   1-Hydroxy-2-naphthaldehyde + Water + Nicotinamide adenine dinucleotide <-> 1-Hydroxy-2-naphthoate + 2 proton + Nicotinamide adenine dinucleotide - reduced  (cytosol)
   Genes: A17I_RS18245 or WP_001289162.1 or WP_000799956.1

22. 2-hydroxy-6-oxocyclohexane-1-carbonyl-CoA hydrolase (decyclizing)
   6-Oxo-2-hydroxycyclohexane-1-carboxyl-CoA + Water <-> 3-Hydroxypimelyl-CoA + proton  (cytosol)
   Genes: WP_000425460.1 or A17I_RS02445 or A17I_RS11625

23. 4-hydroxy-5-phenyltetrahydro-1,3-oxazin-2-one:NAD+ oxidoreductase
   4-Hydroxy-5-phenyltetrahydro-1,3-oxazin-2-one + Nicotinamide adenine dinucleotide <-> 5-Phenyl-1,3-oxazinane-2,4-dione + proton + Nicotinamide adenine dinucleotide - reduced  (cytosol)
   Genes: A17I_RS14055 or WP_000737352.1 or A17I_RS11765 or A17I_RS05880 or A17I_RS17500 or WP_000855625.1 or A17I_RS07360

24. 3-Isopropylbut-3-enoyl-CoA thioesterase
   3-Isopropylbut-3-enoyl-CoA + Water <-> 3-Isopropylbut-3-enoic acid + Coenzyme A + 2 proton  (cytosol)
   Genes: A17I_RS02445 or A17I_RS11625 or WP_000425460.1

25. 2-Ketocyclohexane-1-carboxyl-CoA Hydrolase
   2-Oxocyclohexane-1-carbonyl-CoA + Water <-> 2 proton + Pimeloyl-CoA  (cytosol)
   Genes: A17I_RS11625 or A17I_RS02445 or WP_000425460.1

26. ATP:5-methyldeoxycytidine-5-phosphate phosphotransferase
   ATP + Deoxy-5-methylcytidylate <-> 5-Methyldeoxycytidine diphosphate + ADP  (cytosol)
   Genes: WP_000224573.1

27. 3-Methylsalicylaldehyde: NAD+ Oxidoreductase
   Water + 2-Hydroxy-3-methylbenzaldehyde + Nicotinamide adenine dinucleotide <-> 3-Methylsalicylate + 2 proton + Nicotinamide adenine dinucleotide - reduced  (cytosol)
   Genes: A17I_RS18245 or WP_001289162.1 or WP_000799956.1

28. 1-Naphthaldehyde: NAD+ Oxidoreductase
   1-Naphthaldehyde + Water + Nicotinamide adenine dinucleotide <-> alpha-Naphthoic acid + 2 proton + Nicotinamide adenine dinucleotide - reduced  (cytosol)
   Genes: WP_000799956.1 or A17I_RS18245 or WP_001289162.1

29. 2-Naphthaldehyde: NAD+ Oxidoreductase
   2-Naphthaldehyde + Water + Nicotinamide adenine dinucleotide <-> beta-Naphthoic acid + 2 proton + Nicotinamide adenine dinucleotide - reduced  (cytosol)
   Genes: WP_000799956.1 or WP_001289162.1 or A17I_RS18245

30. Penicillin hydrolase
   Water + Penicillin <-> proton + Penicilloic acid  (cytosol)
   Genes: A17I_RS14645

31. Penicillin G Hydrolase
   Water + Penicillin G -> Benzylpenicilloic acid + proton  (cytosol)
   Genes: A17I_RS14645

32. 2-phenyl-1,3-propanediol monocarbamate:NAD+ oxidoreductase
   2-Phenyl-1,3-propanediol monocarbamate + Nicotinamide adenine dinucleotide <-> 3-Carbamoyl-2-phenylpropionaldehyde + proton + Nicotinamide adenine dinucleotide - reduced  (cytosol)
   Genes: A17I_RS07360 or WP_000855625.1 or A17I_RS05880 or A17I_RS17500 or A17I_RS11765 or WP_000737352.1 or A17I_RS14055

33. trans-3-Chloro-2-propene-1-ol:NAD+ oxidoreductase
   Nicotinamide adenine dinucleotide + trans-3-Chloro-2-propene-1-ol <-> proton + Nicotinamide adenine dinucleotide - reduced + trans-3-Chloroallyl aldehyde  (cytosol)
   Genes: A17I_RS11765 or WP_000737352.1 or A17I_RS14055 or A17I_RS07360 or WP_000855625.1 or A17I_RS17500 or A17I_RS05880

34. 6-thioinosine 5-monophosphate:NAD+ oxidoreductase
   6-Thioinosine 5-monophosphate + Water + Nicotinamide adenine dinucleotide <-> 6-Thioxanthine 5-monophosphate + proton + Nicotinamide adenine dinucleotide - reduced  (cytosol)
   Genes: WP_001299507.1

35. ATP:viomycin O-phosphotransferase
   ATP + Viomycin <-> ADP + proton + O-Phosphoviomycin  (cytosol)
   Genes: WP_000002907.1 or A17I_RS15205

Subsystem: Xenobiotics metabolism